A KEGG organism pathway
Organism: Geobacter sulfurreducens PCA (Prokaryotes > Bacteria > Thermodesulfobacteriota > Geobacter) (part 2 of 6)
Genes are placed on KEGG's reference pathway by orthology. The organism may not use every step.

Reaction sequence 11
1) Chorismate <=> Anthranilate. Chorismate + Ammonia <=> Anthranilate + Pyruvate + H2O (R00985, EC 4.1.3.27). Catalysed by anthranilate synthase component I: trpE (GSU2383); anthranilate synthase component II: trpG (GSU2382). Alternatively: Chorismate + L-Glutamine <=> Anthranilate + Pyruvate + L-Glutamate (R00986, EC 4.1.3.27). Catalysed by anthranilate synthase component I: trpE; anthranilate synthase component II: trpG.
2) Anthranilate <=> N-(5-Phospho-D-ribosyl)anthranilate. N-(5-Phospho-D-ribosyl)anthranilate + Diphosphate <=> Anthranilate + 5-Phospho-alpha-D-ribose 1-diphosphate (R01073, EC 2.4.2.18). Catalysed by anthranilate phosphoribosyltransferase: trpD (GSU2381).
3) N-(5-Phospho-D-ribosyl)anthranilate <=> 1-(2-Carboxyphenylamino)-1-deoxy-D-ribulose 5-phosphate (R03509, EC 5.3.1.24). Catalysed by phosphoribosylanthranilate isomerase: trpF (GSU2378).
4) 1-(2-Carboxyphenylamino)-1-deoxy-D-ribulose 5-phosphate <=> Indoleglycerol phosphate. 1-(2-Carboxyphenylamino)-1-deoxy-D-ribulose 5-phosphate <=> Indoleglycerol phosphate + CO2 + H2O (R03508, EC 4.1.1.48). Catalysed by indole-3-glycerol phosphate synthase: trpC (GSU2380).
5) Indoleglycerol phosphate <=> L-Tryptophan. L-Serine + Indoleglycerol phosphate <=> L-Tryptophan + D-Glyceraldehyde 3-phosphate + H2O (R02722, EC 4.2.1.20). Catalysed by tryptophan synthase alpha chain: trpA (GSU2371); tryptophan synthase beta chain: trpB1 (GSU2375); tryptophan synthase beta chain: trpB2 (GSU2379).

Reaction sequence 12
1) Chorismate <=> 3-[(1-Carboxyvinyl)oxy]benzoate. Chorismate <=> 3-[(1-Carboxyvinyl)oxy]benzoate + H2O (R10666, EC 4.2.1.151). Catalysed by chorismate dehydratase: mqnA (GSU2017).
2) 3-[(1-Carboxyvinyl)oxy]benzoate <=> 6-Amino-6-deoxyfutalosine. S-Adenosyl-L-methionine + 3-[(1-Carboxyvinyl)oxy]benzoate + H2O <=> 6-Amino-6-deoxyfutalosine + L-Methionine + HCO3- (R10667, EC 2.5.1.120). Catalysed by aminodeoxyfutalosine synthase: mqnC-2 (GSU0441).
3) 6-Amino-6-deoxyfutalosine <=> Futalosine. 6-Amino-6-deoxyfutalosine + H2O <=> Futalosine + Ammonia (R10695, EC 3.5.4.40). Catalysed by aminodeoxyfutalosine deaminase: GSU1708.
4) Futalosine <=> Dehypoxanthine futalosine. Futalosine + H2O <=> Dehypoxanthine futalosine + Hypoxanthine (R08587, EC 3.2.2.26). Catalysed by futalosine hydrolase: mqnB (GSU0453).
5) Dehypoxanthine futalosine <=> Cyclic dehypoxanthine futalosine. Dehypoxanthine futalosine + S-Adenosyl-L-methionine <=> Cyclic dehypoxanthine futalosine + 5'-Deoxyadenosine + L-Methionine (R08588, EC 1.21.98.1). Catalysed by cyclic dehypoxanthinyl futalosine synthase: mqnC-1 (GSU0442).
6) Cyclic dehypoxanthine futalosine <=> 1,4-Dihydroxy-6-naphthoate. Cyclic dehypoxanthine futalosine <=> 1,4-Dihydroxy-6-naphthoate + Glycerone (R08589, EC 4.1.99.29). Catalysed by 5,8-dihydroxy-2-naphthoate synthase: mqnD (GSU0454).

Reaction sequence 13
1) L-Glutamate <=> N-Acetyl-L-glutamate. Acetyl-CoA + L-Glutamate <=> CoA + N-Acetyl-L-glutamate (R00259, EC 2.3.1.1). Catalysed by amino-acid N-acetyltransferase: argA (GSU2061); glutamate N-acetyltransferase / amino-acid N-acetyltransferase: argJ (GSU2049).
2) N-Acetyl-L-glutamate <=> N-Acetyl-L-glutamate 5-phosphate. ATP + N-Acetyl-L-glutamate <=> ADP + N-Acetyl-L-glutamate 5-phosphate (R02649, EC 2.7.2.8). Catalysed by acetylglutamate kinase: argB (GSU0150).
3) N-Acetyl-L-glutamate 5-phosphate <=> N-Acetyl-L-glutamate 5-semialdehyde. N-Acetyl-L-glutamate 5-semialdehyde + Orthophosphate + NADP+ <=> N-Acetyl-L-glutamate 5-phosphate + NADPH + H+ (R03443, EC 1.2.1.38). Catalysed by N-acetyl-gamma-glutamyl-phosphate reductase: argC (GSU2874).
4) N-Acetyl-L-glutamate 5-semialdehyde <=> N-Acetylornithine. N-Acetylornithine + 2-Oxoglutarate <=> N-Acetyl-L-glutamate 5-semialdehyde + L-Glutamate (R02283, EC 2.6.1.11). Catalysed by acetylornithine/N-succinyldiaminopimelate aminotransferase: argD (GSU0151).
5) N-Acetylornithine <=> L-Ornithine. N-Acetylornithine + L-Glutamate <=> L-Ornithine + N-Acetyl-L-glutamate (R02282, EC 2.3.1.35). Catalysed by glutamate N-acetyltransferase / amino-acid N-acetyltransferase: argJ.

Reaction sequence 14
1) IMP <=> Xanthosine 5'-phosphate. IMP + NAD+ + H2O <=> Xanthosine 5'-phosphate + NADH + H+ (R01130, EC 1.1.1.205). Catalysed by IMP dehydrogenase: guaB (GSU2195).
2) Xanthosine 5'-phosphate <=> GMP. ATP + Xanthosine 5'-phosphate + Ammonia <=> AMP + Diphosphate + GMP (R01230, EC 6.3.5.2). Catalysed by GMP synthase (glutamine-hydrolysing): guaA (GSU2194). Alternatively: ATP + Xanthosine 5'-phosphate + L-Glutamine + H2O <=> AMP + Diphosphate + GMP + L-Glutamate (R01231, EC 6.3.5.2). Catalysed by GMP synthase (glutamine-hydrolysing): guaA.
3) GMP <=> GDP. ATP + GMP <=> ADP + GDP (R00332, EC 2.7.4.8). Catalysed by guanylate kinase: gmk (GSU2238).
4) GDP <=> GTP. ATP + GDP <=> ADP + GTP (R00330, EC 2.7.4.6). Catalysed by nucleoside-diphosphate kinase: ndk (GSU1110).

Reaction sequence 15
1) UMP <=> UDP. ATP + UMP <=> ADP + UDP (R00158, EC 2.7.4.22). Catalysed by uridylate kinase: pyrH (GSU1919).
2) UDP <=> UTP. ATP + UDP <=> ADP + UTP (R00156, EC 2.7.4.6). Catalysed by nucleoside-diphosphate kinase: ndk.
3) UTP <=> CTP. ATP + UTP + Ammonia <=> ADP + Orthophosphate + CTP (R00571, EC 6.3.4.2). Catalysed by CTP synthase: pyrG (GSU1895). Alternatively: ATP + UTP + L-Glutamine + H2O <=> ADP + Orthophosphate + CTP + L-Glutamate (R00573, EC 6.3.4.2). Catalysed by CTP synthase: pyrG.
4) CTP <=> CDP. ATP + CDP <=> ADP + CTP (R00570, EC 2.7.4.6). Catalysed by nucleoside-diphosphate kinase: ndk.

Reaction sequence 16
1) L-Aspartate <=> Iminoaspartate. L-Aspartate + Oxygen <=> Iminoaspartate + Hydrogen peroxide (R00481, EC 1.4.3.16). Catalysed by L-aspartate oxidase: nadB (GSU1827).
2) Iminoaspartate <=> Quinolinate. Quinolinate + 2 H2O + Orthophosphate <=> Iminoaspartate + Glycerone phosphate (R04292, EC 2.5.1.72). Catalysed by quinolinate synthase: nadA (GSU0021).
3) Quinolinate <=> Nicotinate D-ribonucleotide. Nicotinate D-ribonucleotide + Diphosphate + CO2 <=> Quinolinate + 5-Phospho-alpha-D-ribose 1-diphosphate (R03348, EC 2.4.2.19). Catalysed by nicotinate-nucleotide pyrophosphorylase (carboxylating): nadC (GSU1936).
4) Nicotinate D-ribonucleotide <=> Deamino-NAD+. ATP + Nicotinate D-ribonucleotide <=> Diphosphate + Deamino-NAD+ (R03005, EC 2.7.7.18). Catalysed by nicotinate-nucleotide adenylyltransferase: nadD (GSU3210).
5) Deamino-NAD+ <=> NAD+. ATP + Deamino-NAD+ + Ammonia <=> AMP + Diphosphate + NAD+ (R00189, EC 6.3.1.5). Catalysed by NAD+ synthase: nadE (GSU0652).

Reaction sequence 17
1) D-Fructose 6-phosphate + D-Glyceraldehyde 3-phosphate <=> D-Erythrose 4-phosphate + D-Xylulose 5-phosphate (R01067, EC 2.2.1.1). Catalysed by transketolase: tklB (GSU2918), tklA (GSU2919), tkt (GSU3423).
2) D-Erythrose 4-phosphate + D-Fructose 6-phosphate <=> Sedoheptulose 7-phosphate + D-Glyceraldehyde 3-phosphate. Sedoheptulose 7-phosphate + D-Glyceraldehyde 3-phosphate <=> D-Erythrose 4-phosphate + D-Fructose 6-phosphate (R08575, EC 2.2.1.2). Catalysed by transaldolase: GSU2977.
3) Sedoheptulose 7-phosphate + D-Glyceraldehyde 3-phosphate <=> D-Ribose 5-phosphate + D-Xylulose 5-phosphate (R01641, EC 2.2.1.1). Catalysed by transketolase: tklB, tklA, tkt.
4) D-Xylulose 5-phosphate <=> D-Ribulose 5-phosphate. D-Ribulose 5-phosphate <=> D-Xylulose 5-phosphate (R01529, EC 5.1.3.1). Catalysed by ribulose-phosphate 3-epimerase: rpe (GSU3374).
5) D-Ribulose 5-phosphate <=> D-Ribose 5-phosphate. D-Ribose 5-phosphate <=> D-Ribulose 5-phosphate (R01056, EC 5.3.1.6). Catalysed by ribose 5-phosphate isomerase B: rpiB (GSU1606).

Reaction sequence 18
1) Pantothenate <=> D-4'-Phosphopantothenate. ATP + Pantothenate <=> ADP + D-4'-Phosphopantothenate (R03018, EC 2.7.1.33). Catalysed by type III pantothenate kinase: coaX (GSU1934).
2) D-4'-Phosphopantothenate <=> (R)-4'-Phosphopantothenoyl-L-cysteine. CTP + D-4'-Phosphopantothenate + L-Cysteine <=> CMP + Diphosphate + (R)-4'-Phosphopantothenoyl-L-cysteine (R04231, EC 6.3.2.5). Catalysed by phosphopantothenoylcysteine decarboxylase / phosphopantothenate---cysteine ligase: coaBC (GSU1124).
3) (R)-4'-Phosphopantothenoyl-L-cysteine <=> Pantetheine 4'-phosphate. (R)-4'-Phosphopantothenoyl-L-cysteine <=> Pantetheine 4'-phosphate + CO2 (R03269, EC 4.1.1.36). Catalysed by phosphopantothenoylcysteine decarboxylase / phosphopantothenate---cysteine ligase: coaBC.
4) Pantetheine 4'-phosphate <=> Dephospho-CoA. ATP + Pantetheine 4'-phosphate <=> Diphosphate + Dephospho-CoA (R03035, EC 2.7.7.3). Catalysed by pantetheine-phosphate adenylyltransferase: coaD (GSU1243).
5) Dephospho-CoA <=> CoA. ATP + Dephospho-CoA <=> ADP + CoA (R00130, EC 2.7.1.24). Catalysed by dephospho-CoA kinase: GSU0513.

Reaction sequence 19
1) IMP <=> N6-(1,2-Dicarboxyethyl)-AMP. GTP + IMP + L-Aspartate <=> GDP + Orthophosphate + N6-(1,2-Dicarboxyethyl)-AMP (R01135, EC 6.3.4.4). Catalysed by adenylosuccinate synthase: purA (GSU3308).
2) N6-(1,2-Dicarboxyethyl)-AMP <=> AMP. N6-(1,2-Dicarboxyethyl)-AMP <=> Fumarate + AMP (R01083, EC 4.3.2.2). Catalysed by adenylosuccinate lyase: purB (GSU1632).
3) AMP <=> ADP. ATP + AMP <=> 2 ADP (R00127, EC 2.7.4.3). Catalysed by adenylate kinase: adk (GSU2836).
4) ADP <=> ATP. ATP + NDP <=> ADP + Nucleoside triphosphate (R00331, EC 2.7.4.6). Catalysed by nucleoside-diphosphate kinase: ndk.

Reaction sequence 20
1) D-Ribulose 5-phosphate <=> D-Arabinose 5-phosphate. D-Arabinose 5-phosphate <=> D-Ribulose 5-phosphate (R01530, EC 5.3.1.13). Catalysed by arabinose-5-phosphate isomerase: kdsD (GSU1893).
2) D-Arabinose 5-phosphate <=> 3-Deoxy-D-manno-octulosonate 8-phosphate. 3-Deoxy-D-manno-octulosonate 8-phosphate + Orthophosphate <=> Phosphoenolpyruvate + D-Arabinose 5-phosphate + H2O (R03254, EC 2.5.1.55). Catalysed by 2-dehydro-3-deoxyphosphooctonate aldolase (KDO 8-P synthase): kdsA (GSU1894).
3) 3-Deoxy-D-manno-octulosonate 8-phosphate <=> 3-Deoxy-D-manno-octulosonate. 3-Deoxy-D-manno-octulosonate 8-phosphate + H2O <=> 3-Deoxy-D-manno-octulosonate + Orthophosphate (R03350, EC 3.1.3.45). Catalysed by 3-deoxy-D-manno-octulosonate 8-phosphate phosphatase (KDO 8-P phosphatase): kdsC (GSU1892).
4) 3-Deoxy-D-manno-octulosonate <=> CMP-3-deoxy-D-manno-octulosonate. CTP + 3-Deoxy-D-manno-octulosonate <=> Diphosphate + CMP-3-deoxy-D-manno-octulosonate (R03351, EC 2.7.7.38). Catalysed by 3-deoxy-manno-octulosonate cytidylyltransferase (CMP-KDO synthetase): kdsB (GSU1896).

Reaction sequence 21
1) Glycine + Lipoylprotein <=> [Protein]-S8-aminomethyldihydrolipoyllysine + CO2 (R03425, EC 1.4.4.2). Catalysed by glycine cleavage system P protein (glycine dehydrogenase) subunit 1: gcvP1 (GSU0377); glycine cleavage system P protein (glycine dehydrogenase) subunit 2: gcvP2 (GSU0378).
2) [Protein]-S8-aminomethyldihydrolipoyllysine + Tetrahydrofolate <=> Dihydrolipoylprotein + 5,10-Methylenetetrahydrofolate + Ammonia (R04125, EC 2.1.2.10). Catalysed by glycine cleavage system T protein (aminomethyltransferase): gcvT (GSU0375).
3) Dihydrolipoylprotein <=> Lipoylprotein. Dihydrolipoylprotein + NAD+ <=> Lipoylprotein + NADH + H+ (R03815, EC 1.8.1.4). Catalysed by dihydrolipoyl dehydrogenase: lpdA-1, lpdA-2.
4) From the substrate of step 2: Glycine + Tetrahydrofolate <=> Ammonia + 5,10-Methylenetetrahydrofolate. Glycine + Tetrahydrofolate + NAD+ <=> 5,10-Methylenetetrahydrofolate + Ammonia + CO2 + NADH + H+ (R01221, EC 1.4.1.27). Catalysed by glycine cleavage system P protein (glycine dehydrogenase) subunit 1: gcvP1; glycine cleavage system P protein (glycine dehydrogenase) subunit 2: gcvP2; dihydrolipoyl dehydrogenase: lpdA-1, lpdA-2; glycine cleavage system T protein (aminomethyltransferase): gcvT; glycine cleavage system H protein: gcvH-1 (GSU0376), gcvH-2 (GSU2018).

Reaction sequence 22
1) 3-Methyl-2-oxobutanoic acid + Acetyl-CoA <=> alpha-Isopropylmalate. alpha-Isopropylmalate + CoA <=> Acetyl-CoA + 3-Methyl-2-oxobutanoic acid + H2O (R01213, EC 2.3.3.13). Catalysed by 2-isopropylmalate synthase: cimA (GSU1798), leuA (GSU1906).
2) alpha-Isopropylmalate => (2R,3S)-3-Isopropylmalate. alpha-Isopropylmalate <=> 2-Isopropylmaleate + H2O (R03968, EC 4.2.1.33). Catalysed by 3-isopropylmalate/(R)-2-methylmalate dehydratase large subunit: leuC (GSU1903); 3-isopropylmalate/(R)-2-methylmalate dehydratase small subunit: leuD (GSU1902). Then: (2R,3S)-3-Isopropylmalate <=> 2-Isopropylmaleate + H2O (R04001, EC 4.2.1.33). Catalysed by 3-isopropylmalate/(R)-2-methylmalate dehydratase large subunit: leuC; 3-isopropylmalate/(R)-2-methylmalate dehydratase small subunit: leuD.
3) (2R,3S)-3-Isopropylmalate <=> 4-Methyl-2-oxopentanoate. (2R,3S)-3-Isopropylmalate + NAD+ <=> (2S)-2-Isopropyl-3-oxosuccinate + NADH + H+ (R04426, EC 1.1.1.85). Catalysed by 3-isopropylmalate dehydrogenase: leuB (GSU2879). Then: 4-Methyl-2-oxopentanoate + CO2 <=> (2S)-2-Isopropyl-3-oxosuccinate (R01652). Non-enzymatic.

Reaction sequence 23 (genes listed for only part of it)
1) Acetyl-CoA <=> Malonyl-CoA. ATP + Acetyl-CoA + HCO3- <=> ADP + Orthophosphate + Malonyl-CoA (R00742, EC 6.4.1.2). Catalysed by acetyl-CoA carboxylase, biotin carboxylase subunit: accC (GSU2019); acetyl-CoA carboxylase carboxyl transferase subunit alpha: accA (GSU1402); acetyl-CoA carboxylase carboxyl transferase subunit beta: accD (GSU2370); acetyl-CoA carboxylase biotin carboxyl carrier protein: accB (GSU2020).
2) Malonyl-CoA <=> Malonyl-[acyl-carrier protein]. Malonyl-CoA + Acyl-carrier protein <=> CoA + Malonyl-[acyl-carrier protein] (R01626, EC 2.3.1.39). Catalysed by [acyl-carrier-protein] S-malonyltransferase: fabD-2 (GSU1602).
3) From the substrate of step 1: Acetyl-CoA <=> Acetyl-[acyl-carrier protein]. Reaction R01624. No gene is listed for this step.
4) Acetyl-[acyl-carrier protein] + Malonyl-[acyl-carrier protein] <=> Acetoacetyl-[acp]. Reaction R04355 (GSU3168, GSU3181, fabF-1, fabF-2), as in step 1 of reaction sequence 1.
  Alternative to steps 3-4: Acetyl-CoA + Malonyl-[acyl-carrier protein] <=> Acetoacetyl-[acp]. Acetyl-CoA + Malonyl-[acyl-carrier protein] <=> Acetoacetyl-[acp] + CoA + CO2 (R10707, EC 2.3.1.180). Catalysed by 3-oxoacyl-[acyl-carrier-protein] synthase III: fabH-1 (GSU0290), fabH-2 (GSU1601).

Reaction sequence 24
1) Pyruvate + Thiamin diphosphate => 2-(alpha-Hydroxyethyl)thiamine diphosphate. Pyruvate + Thiamin diphosphate <=> 2-(alpha-Hydroxyethyl)thiamine diphosphate + CO2 (R00014, EC 1.2.4.1, 2.2.1.6). Catalysed by pyruvate dehydrogenase E1 component subunit alpha: pdhA (GSU2443), bkdA (GSU2654); pyruvate dehydrogenase E1 component subunit beta: pdhB (GSU2436), bkdB (GSU2655); acetolactate synthase I/II/III large subunit: ilvB; acetolactate synthase I/III small subunit: ilvN.
2) 2-(alpha-Hydroxyethyl)thiamine diphosphate + Enzyme N6-(lipoyl)lysine <=> [Dihydrolipoyllysine-residue acetyltransferase] S-acetyldihydrolipoyllysine + Thiamin diphosphate (R03270, EC 1.2.4.1). Catalysed by pyruvate dehydrogenase E1 component subunit alpha: pdhA, bkdA; pyruvate dehydrogenase E1 component subunit beta: pdhB, bkdB.
3) [Dihydrolipoyllysine-residue acetyltransferase] S-acetyldihydrolipoyllysine => Acetyl-CoA + Enzyme N6-(dihydrolipoyl)lysine. Acetyl-CoA + Enzyme N6-(dihydrolipoyl)lysine <=> CoA + [Dihydrolipoyllysine-residue acetyltransferase] S-acetyldihydrolipoyllysine (R02569, EC 2.3.1.12). Catalysed by pyruvate dehydrogenase E2 component (dihydrolipoyllysine-residue acetyltransferase): aceF (GSU2435), bkdF (GSU2656).
  Alternative to steps 1-3: Pyruvate <=> Acetyl-CoA. Pyruvate + CoA + NAD+ <=> Acetyl-CoA + CO2 + NADH + H+ (R00209, EC 1.2.1.104). Catalysed by pyruvate dehydrogenase E1 component subunit alpha: pdhA, bkdA; pyruvate dehydrogenase E1 component subunit beta: pdhB, bkdB; dihydrolipoyl dehydrogenase: lpdA-1, lpdA-2; pyruvate dehydrogenase E2 component (dihydrolipoyllysine-residue acetyltransferase): aceF, bkdF. Alternatively: 2 Reduced ferredoxin + Acetyl-CoA + CO2 + 2 H+ <=> 2 Oxidized ferredoxin + Pyruvate + CoA (R01196, EC 1.2.7.1, 1.2.7.11). Catalysed by 2-oxoglutarate/2-oxoacid ferredoxin oxidoreductase subunit alpha: korA, vorA; 2-oxoglutarate/2-oxoacid ferredoxin oxidoreductase subunit beta: korB, vorB; pyruvate-ferredoxin/flavodoxin oxidoreductase: por (GSU0097). Alternatively: Pyruvate + CoA + Oxidized flavodoxin <=> Acetyl-CoA + CO2 + Reduced flavodoxin (R10866, EC 1.2.8.1). Catalysed by pyruvate-ferredoxin/flavodoxin oxidoreductase: por.
4) Enzyme N6-(dihydrolipoyl)lysine <=> Enzyme N6-(lipoyl)lysine. Reaction R07618 (lpdA-1, lpdA-2), as in step 6 of reaction sequence 2.

Reaction sequence 25
1) D-Glucose 1-phosphate <=> dTDP-glucose. dTTP + D-Glucose 1-phosphate <=> Diphosphate + dTDP-glucose (R02328, EC 2.7.7.24). Catalysed by glucose-1-phosphate thymidylyltransferase: rmlA (GSU2083).
2) dTDP-glucose <=> dTDP-4-oxo-6-deoxy-D-glucose. dTDP-glucose <=> dTDP-4-oxo-6-deoxy-D-glucose + H2O (R06513, EC 4.2.1.46). Catalysed by dTDP-glucose 4,6-dehydratase: rmlB (GSU2366).
3) dTDP-4-oxo-6-deoxy-D-glucose <=> dTDP-4-dehydro-beta-L-rhamnose (R06514, EC 5.1.3.13). Catalysed by dTDP-4-dehydrorhamnose 3,5-epimerase: GSU2082.
4) dTDP-4-dehydro-beta-L-rhamnose <=> dTDP-L-rhamnose. dTDP-L-rhamnose + NADP+ <=> dTDP-4-dehydro-beta-L-rhamnose + NADPH + H+ (R02777, EC 1.1.1.133). Catalysed by dTDP-4-dehydrorhamnose reductase: GSU2247, rmlD (GSU2365).

Reaction sequence 26
1) Octanoyl-[acp] <=> [Lipoyl-carrier protein E2]-N6-octanoyl-L-lysine. Octanoyl-[acp] + Lipoyl-carrier protein E2 <=> [Lipoyl-carrier protein E2]-N6-octanoyl-L-lysine + Acyl-carrier protein (R12427, EC 2.3.1.181). Catalysed by lipoyl(octanoyl) transferase: lipB (GSU2434).
2) [Lipoyl-carrier protein E2]-N6-octanoyl-L-lysine <=> Enzyme N6-(dihydrolipoyl)lysine. [Lipoyl-carrier protein E2]-N6-octanoyl-L-lysine + [Fe-S] cluster scaffold protein carrying a [4Fe-4S]2+ cluster + 2 S-Adenosyl-L-methionine + 2 Reduced [2Fe-2S] ferredoxin + 8 H+ <=> Enzyme N6-(dihydrolipoyl)lysine + [Fe-S] cluster scaffold protein + 2 Hydrogen sulfide + 4 Fe2+ + 2 L-Methionine + 2 5'-Deoxyadenosine + 2 Oxidized [2Fe-2S] ferredoxin (R12423, EC 2.8.1.8). Catalysed by lipoyl synthase: lipA (GSU0380).
3) From the substrate of step 1: Octanoyl-[acp] <=> [Glycine cleavage system H]-N6-octanoyl-L-lysine. Octanoyl-[acp] + Glycine cleavage system H <=> [Glycine cleavage system H]-N6-octanoyl-L-lysine + Acyl-carrier protein (R12428, EC 2.3.1.181). Catalysed by lipoyl(octanoyl) transferase: lipB; lipoyl(octanoyl) transferase: lplA (GSU0379).
4) [Glycine cleavage system H]-N6-octanoyl-L-lysine <=> Dihydrolipoylprotein. [Glycine cleavage system H]-N6-octanoyl-L-lysine + [Fe-S] cluster scaffold protein carrying a [4Fe-4S]2+ cluster + 2 S-Adenosyl-L-methionine + 2 Reduced [2Fe-2S] ferredoxin + 8 H+ <=> Dihydrolipoylprotein + [Fe-S] cluster scaffold protein + 2 Hydrogen sulfide + 4 Fe2+ + 2 L-Methionine + 2 5'-Deoxyadenosine + 2 Oxidized [2Fe-2S] ferredoxin (R12424, EC 2.8.1.8). Catalysed by lipoyl synthase: lipA.

Reaction sequence 27
1) L-Glutamate <=> L-Glutamyl 5-phosphate. ATP + L-Glutamate <=> ADP + L-Glutamyl 5-phosphate (R00239, EC 2.7.2.11). Catalysed by glutamate 5-kinase: proB (GSU3212).
2) L-Glutamyl 5-phosphate <=> L-Glutamate 5-semialdehyde. L-Glutamate 5-semialdehyde + Orthophosphate + NADP+ <=> L-Glutamyl 5-phosphate + NADPH + H+ (R03313, EC 1.2.1.41). Catalysed by glutamate-5-semialdehyde dehydrogenase: proA (GSU3211).
3) L-Glutamate 5-semialdehyde <=> (S)-1-Pyrroline-5-carboxylate. L-Glutamate 5-semialdehyde <=> (S)-1-Pyrroline-5-carboxylate + H2O (R03314). Non-enzymatic.
4) (S)-1-Pyrroline-5-carboxylate <=> L-Proline. L-Proline + NADP+ <=> (S)-1-Pyrroline-5-carboxylate + NADPH + H+ (R01251, EC 1.5.1.2). Catalysed by pyrroline-5-carboxylate reductase: proC (GSU2541).

Reaction sequence 28
1) Phosphatidate <=> CDP-diacylglycerol. CTP + Phosphatidate <=> Diphosphate + CDP-diacylglycerol (R01799, EC 2.7.7.41). Catalysed by phosphatidate cytidylyltransferase: cdsA (GSU1916).
2) CDP-diacylglycerol <=> Phosphatidylserine. CDP-diacylglycerol + L-Serine <=> CMP + Phosphatidylserine (R01800, EC 2.7.8.8). Catalysed by CDP-diacylglycerol---serine O-phosphatidyltransferase: pssA (GSU1907).
3) Phosphatidylserine <=> Phosphatidylethanolamine. Phosphatidylserine <=> Phosphatidylethanolamine + CO2 (R02055, EC 4.1.1.65). Catalysed by phosphatidylserine decarboxylase: GSU1908.

Reaction sequence 29
1) Carbamoyl phosphate + L-Ornithine <=> L-Citrulline. Carbamoyl phosphate + L-Ornithine <=> Orthophosphate + L-Citrulline (R01398, EC 2.1.3.3). Catalysed by ornithine carbamoyltransferase: argF (GSU0152).
2) L-Citrulline + L-Aspartate <=> N-(L-Arginino)succinate. ATP + L-Citrulline + L-Aspartate <=> AMP + Diphosphate + N-(L-Arginino)succinate (R01954, EC 6.3.4.5). Catalysed by argininosuccinate synthase: argG (GSU0153).
3) N-(L-Arginino)succinate <=> L-Arginine + Fumarate. N-(L-Arginino)succinate <=> Fumarate + L-Arginine (R01086, EC 4.3.2.1). Catalysed by argininosuccinate lyase: argH (GSU0156).

Reaction sequence 30
1) D-Fructose 6-phosphate <=> D-Mannose 6-phosphate. D-Mannose 6-phosphate <=> D-Fructose 6-phosphate (R00772, EC 5.3.1.8). Catalysed by mannose-6-phosphate isomerase: GSU2364.
2) D-Mannose 6-phosphate <=> D-Mannose 1-phosphate (R01818, EC 5.4.2.8). Catalysed by mannose-1-phosphate guanylyltransferase / phosphomannomutase: GSU3254.
3) D-Mannose 1-phosphate <=> GDP-mannose. GTP + D-Mannose 1-phosphate <=> Diphosphate + GDP-mannose (R00885, EC 2.7.7.13). Catalysed by mannose-1-phosphate guanylyltransferase: GSU1202; mannose-1-phosphate guanylyltransferase / phosphomannomutase: GSU3254.

Reaction sequence 31
1) L-Serine <=> O-Acetyl-L-serine. L-Serine + Acetyl-CoA <=> O-Acetyl-L-serine + CoA (R00586, EC 2.3.1.30). Catalysed by serine O-acetyltransferase: cysE-1 (GSU2572).
2) O-Acetyl-L-serine + Hydrogen sulfide <=> L-Cysteine. O-Acetyl-L-serine + Hydrogen sulfide <=> L-Cysteine + Acetate (R00897, EC 2.5.1.47). Catalysed by cysteine synthase: cysK (GSU0535).

Reaction sequence 32
1) Acetyl-CoA <=> Acetyl phosphate. Acetyl-CoA + Orthophosphate <=> CoA + Acetyl phosphate (R00230, EC 2.3.1.8). Catalysed by phosphate acetyltransferase: pta (GSU2706).
2) Acetyl phosphate <=> Acetate. ATP + Acetate <=> ADP + Acetyl phosphate (R00315, EC 2.7.2.1). Catalysed by acetate kinase: ackA (GSU2707), GSU3448.

Reaction sequence 33
1) (S)-Malate <=> Pyruvate + CO2. (S)-Malate + NADP+ <=> Pyruvate + CO2 + NADPH + H+ (R00216, EC 1.1.1.40). Catalysed by malate dehydrogenase (oxaloacetate-decarboxylating)(NADP+): maeB (GSU1700).
2) Pyruvate <=> Phosphoenolpyruvate. ATP + Pyruvate + Orthophosphate <=> AMP + Phosphoenolpyruvate + Diphosphate (R00206, EC 2.7.9.1). Catalysed by pyruvate, orthophosphate dikinase: ppdK (GSU0580).

Reaction sequence 34
1) L-Proline <=> (S)-1-Pyrroline-5-carboxylate. L-Proline + Quinone <=> (S)-1-Pyrroline-5-carboxylate + Hydroquinone (R01253, EC 1.5.5.2). Catalysed by RHH-type transcriptional regulator, proline utilization regulon repressor / proline dehydrogenase / delta 1-pyrroline-5-carboxylate dehydrogenase: putA (GSU3395).
2) (S)-1-Pyrroline-5-carboxylate <=> L-Glutamate 5-semialdehyde. L-Glutamate 5-semialdehyde <=> (S)-1-Pyrroline-5-carboxylate + H2O (R03314). Non-enzymatic.
3) L-Glutamate 5-semialdehyde <=> L-Glutamate. L-Glutamate 5-semialdehyde + NADP+ + H2O <=> L-Glutamate + NADPH + H+ (R13148, EC 1.2.1.88). Catalysed by RHH-type transcriptional regulator, proline utilization regulon repressor / proline dehydrogenase / delta 1-pyrroline-5-carboxylate dehydrogenase: putA.

Reaction sequence 35
1) GDP-mannose <=> GDP-4-dehydro-6-deoxy-D-mannose. GDP-mannose <=> GDP-4-dehydro-6-deoxy-D-mannose + H2O (R00888, EC 4.2.1.47). Catalysed by GDPmannose 4,6-dehydratase: gmd (GSU0626).
2) GDP-4-dehydro-6-deoxy-D-mannose <=> GDP-L-fucose. GDP-L-fucose + NADP+ <=> GDP-4-dehydro-6-deoxy-D-mannose + NADPH + H+ (R05692, EC 1.1.1.271). Catalysed by GDP-L-fucose synthase: fcl (GSU0627).

Reaction sequence 36
1) UDP-glucose <=> UDP-glucuronate. UDP-glucose + H2O + 2 NAD+ <=> UDP-glucuronate + 2 NADH + 2 H+ (R00286, EC 1.1.1.22). Catalysed by UDPglucose 6-dehydrogenase: ugd (GSU1816).
2) UDP-glucuronate <=> UDP-D-galacturonate (R01385, EC 5.1.3.6). Catalysed by UDP-glucuronate 4-epimerase: uge (GSU2241).

Reaction sequence 37
1) UDP-N-acetyl-alpha-D-glucosamine <=> UDP-N-acetyl-D-mannosamine (R00420, EC 5.1.3.14). Catalysed by UDP-N-acetylglucosamine 2-epimerase (non-hydrolysing): GSU2243, GSU2245.
2) UDP-N-acetyl-D-mannosamine <=> UDP-N-acetyl-D-mannosaminouronate. UDP-N-acetyl-D-mannosamine + 2 NAD+ + H2O <=> UDP-N-acetyl-D-mannosaminouronate + 2 NADH + 2 H+ (R03317, EC 1.1.1.336). Catalysed by UDP-N-acetyl-D-mannosaminuronic acid dehydrogenase: GSU1854.

Reaction sequence 38
1) UDP-glucose <=> UDP-alpha-D-galactose (R00291, EC 5.1.3.2). Catalysed by UDP-glucose 4-epimerase: galE (GSU2240).
2) UDP-alpha-D-galactose <=> UDP-alpha-D-galactofuranose (R00505, EC 5.4.99.9). Catalysed by UDP-galactopyranose mutase: GSU1512.

Reaction sequence 39 (genes listed for only part of it)
1) Acetyl-CoA <=> Pyruvate. Reaction R01196 (korA, vorA, korB, vorB, por), as in the alternative to steps 1-3 of reaction sequence 24. Alternatively: Reaction R10866 (por), as in the alternative to steps 1-3 of reaction sequence 24.
2) Pyruvate <=> Phosphoenolpyruvate. ATP + Pyruvate + H2O <=> AMP + Phosphoenolpyruvate + Orthophosphate (R00199, EC 2.7.9.2). Catalysed by pyruvate, water dikinase: ppsA (GSU0803). Alternatively: Reaction R00206 (ppdK), as in step 2 of reaction sequence 33.
3) Phosphoenolpyruvate <=> Oxaloacetate. Reaction R00345. No gene is listed for this step.
  Alternative to steps 2-3: Pyruvate <=> Oxaloacetate. ATP + Pyruvate + HCO3- <=> ADP + Orthophosphate + Oxaloacetate (R00344, EC 6.4.1.1). Catalysed by pyruvate carboxylase: pyc (GSU2428).
4) Oxaloacetate <=> (S)-Malate. Reaction R00342 (mdh), as in step 10 of reaction sequence 2.
5) (S)-Malate <=> Fumarate. Reaction R01082 (fumB), as in step 9 of reaction sequence 2.
6) Fumarate <=> Succinate. Reaction R02164 (frdA, frdB, frdC), as in step 8 of reaction sequence 2.
7) Succinate <=> Succinyl-CoA. Reaction R00405 (sucD, sucC), as in step 7 of reaction sequence 2.
8) Succinyl-CoA <=> 2-Oxoglutarate. Reaction R01197 (korA, vorA, korB, vorB, korD, vorD, korC, vorC), as in the alternative to steps 4-5 of reaction sequence 2.
9) 2-Oxoglutarate <=> Isocitrate. Reaction R00267 (icd), as in step 3 of reaction sequence 2.
10) Isocitrate <=> cis-Aconitate. Reaction R01900 (acnA, GSU2445, acnB), as in step 2 of reaction sequence 2.
11) cis-Aconitate <=> Citrate. Reaction R01325 (acnA, GSU2445, acnB), as in step 2 of reaction sequence 2.
12) Citrate <=> (3S)-Citryl-CoA. Reaction R01322. No gene is listed for this step.
13) (3S)-Citryl-CoA <=> Oxaloacetate + Acetyl-CoA. Reaction R00354. No gene is listed for this step.

Reaction sequence 40 (genes listed for only part of it)
1) GTP <=> Formamidopyrimidine nucleoside triphosphate. GTP + H2O <=> Formamidopyrimidine nucleoside triphosphate (R00428, EC 3.5.4.16). Catalysed by GTP cyclohydrolase IB: folE (GSU0484).
2) Formamidopyrimidine nucleoside triphosphate <=> 2,5-Diaminopyrimidine nucleoside triphosphate. Formamidopyrimidine nucleoside triphosphate + H2O <=> 2,5-Diaminopyrimidine nucleoside triphosphate + Formate (R05046, EC 3.5.4.16). Catalysed by GTP cyclohydrolase IB: folE.
3) 2,5-Diaminopyrimidine nucleoside triphosphate <=> 2,5-Diamino-6-(5'-triphosphoryl-3',4'-trihydroxy-2'-oxopentyl)-amino-4-oxopyrimidine (R05048, EC 3.5.4.16). Catalysed by GTP cyclohydrolase IB: folE.
4) 2,5-Diamino-6-(5'-triphosphoryl-3',4'-trihydroxy-2'-oxopentyl)-amino-4-oxopyrimidine <=> 7,8-Dihydroneopterin 3'-triphosphate. 7,8-Dihydroneopterin 3'-triphosphate + H2O <=> 2,5-Diamino-6-(5'-triphosphoryl-3',4'-trihydroxy-2'-oxopentyl)-amino-4-oxopyrimidine (R04639, EC 3.5.4.16). Catalysed by GTP cyclohydrolase IB: folE.
5) 7,8-Dihydroneopterin 3'-triphosphate <=> Dihydroneopterin phosphate. Reaction R04638. No gene is listed for this step.
6) Dihydroneopterin phosphate <=> 7,8-Dihydroneopterin. Reaction R04621. No gene is listed for this step.
7) 7,8-Dihydroneopterin <=> 6-(Hydroxymethyl)-7,8-dihydropterin. Reaction R03504. No gene is listed for this step.
8) 6-(Hydroxymethyl)-7,8-dihydropterin <=> 6-Hydroxymethyl-7,8-dihydropterin diphosphate. ATP + 6-(Hydroxymethyl)-7,8-dihydropterin <=> AMP + 6-Hydroxymethyl-7,8-dihydropterin diphosphate (R03503, EC 2.7.6.3). Catalysed by 2-amino-4-hydroxy-6-hydroxymethyldihydropteridine diphosphokinase: folK (GSU2979).
9) From the product of step 7: 6-(Hydroxymethyl)-7,8-dihydropterin <=> Dihydropteroate. 6-(Hydroxymethyl)-7,8-dihydropterin + 4-Aminobenzoate <=> Dihydropteroate + H2O (R03066, EC 2.5.1.15). Catalysed by dihydropteroate synthase: folP (GSU1808).
10) From the product of step 8: 6-Hydroxymethyl-7,8-dihydropterin diphosphate <=> Dihydropteroate. 6-Hydroxymethyl-7,8-dihydropterin diphosphate + 4-Aminobenzoate <=> Diphosphate + Dihydropteroate (R03067, EC 2.5.1.15). Catalysed by dihydropteroate synthase: folP.
11) Dihydropteroate <=> Dihydrofolate. ATP + Dihydropteroate + L-Glutamate <=> ADP + Orthophosphate + Dihydrofolate (R02237, EC 6.3.2.12, 6.3.2.17). Catalysed by dihydrofolate synthase / folylpolyglutamate synthase: folC (GSU2368).
12) Dihydrofolate <=> Tetrahydrofolate. Tetrahydrofolate + NAD+ <=> Dihydrofolate + NADH + H+ (R00936, EC 1.5.1.3). Catalysed by dihydrofolate reductase: folA (GSU0571). Alternatively: Tetrahydrofolate + NADP+ <=> Dihydrofolate + NADPH + H+ (R00939, EC 1.5.1.3). Catalysed by dihydrofolate reductase: folA.

Reaction sequence 41
1) 5-Phospho-alpha-D-ribose 1-diphosphate + L-Glutamine <=> 5-Phosphoribosylamine. 5-Phosphoribosylamine + Diphosphate + L-Glutamate <=> L-Glutamine + 5-Phospho-alpha-D-ribose 1-diphosphate + H2O (R01072, EC 2.4.2.14). Catalysed by amidophosphoribosyltransferase: purF (GSU1636).
2) 5-Phosphoribosylamine <=> 5'-Phosphoribosylglycinamide. ATP + 5-Phosphoribosylamine + Glycine <=> ADP + Orthophosphate + 5'-Phosphoribosylglycinamide (R04144, EC 6.3.4.13). Catalysed by phosphoribosylamine---glycine ligase: purD (GSU0610).
3) 5'-Phosphoribosylglycinamide <=> 5'-Phosphoribosyl-N-formylglycinamide. 10-Formyltetrahydrofolate + 5'-Phosphoribosylglycinamide <=> Tetrahydrofolate + 5'-Phosphoribosyl-N-formylglycinamide (R04325, EC 2.1.2.2). Catalysed by phosphoribosylglycinamide formyltransferase 1: purN (GSU1759).

This pathway is Metabolic pathways - Geobacter sulfurreducens PCA.
KEGG pathway gsu01100
